Thiamine (vitamin B1) metabolism in Saccharomyces cerevisiae
Subsystem of Lahtvee2016 - Automatically generated model for S. cerevisiae - osmo200_2 (BioModels MODEL1511100010), a genome-scale metabolic model of Saccharomyces cerevisiae. It holds 3 reactions.

- thiamin monophosphate + H2O -> thiamin + phosphate in the cytosol. (DL)-glycerol-3-phosphatase 2 (EC 3.1.3.-), no gene assigned.
- ATP + thiamin -> AMP + thiamin diphosphate in the cytosol. Thiamine pyrophosphokinase (EC 2.7.6.2), no gene assigned.
- ATP + thiamin monophosphate <-> ADP + thiamin diphosphate in the cytosol. Thiamin phosphate kinase (EC 2.7.4.16), no gene assigned.